D-Glutamine and D-glutamate metabolism in Campylobacter jejuni subsp. jejuni 00-2426
Subsystem of 1380767.3 (emmamglass/Bacterial_Pathogens_GENRE_Database), a genome-scale metabolic model of Campylobacter jejuni subsp. jejuni 00-2426. It holds 3 reactions and 3 genes.
The model file names no subsystems; reactions are grouped by the subsystem or pathway that their identifiers have in BiGG, VMH, KEGG or MetaCyc, so a group may be only a fragment of its pathway.
The model names genes by KEGG entries, such as cjej:N564_01022. These are probably homologs, not this organism's own genes.

1. Glutamate Racemase (rxn00193_c), EC 5.1.1.3
   L-Glutamate ⇌ D-Glutamate  (cytosol)
   Genes: cje:Cj1652c

2. UDP-N-acetylmuramoyl-L-alanine:D-glutamate ligase(ADP-forming) (rxn02008_c), EC 6.3.2.9
   UDP-N-acetylmuramoyl-L-alanine + ATP + D-Glutamate → UDP-N-acetylmuramoyl-L-alanyl-D-glutamate + ADP + Phosphate + H+  (cytosol)
   Genes: cje:Cj0432c

3. UDP-N-acetylmuramate:L-alanine ligase (ADP-forming) (rxn02286_c), EC 6.3.2.8
   ATP + L-Alanine + UDP-MurNAc → UDP-N-acetylmuramoyl-L-alanine + ADP + Phosphate + H+  (cytosol)
   Genes: cjej:N564_01022